Nucleotides in an organism or community that the file does not name
Subsystem of SRR9275233.asm1 (Gibbons-Lab/2021_microbiome_course_data), a genome-scale metabolic model of an organism or community that the file does not name. It holds 8 reactions and 7 genes.
The model file names no subsystems; reactions are grouped by the subsystem or pathway that their identifiers have in BiGG, VMH, KEGG or MetaCyc, so a group may be only a fragment of its pathway.

- DAMP + DATP ⇌ 2 DADP in the cytosol. Adenylate kinase (d form), encoded by k141_201_41. MetaNetX MNXR95454.
- ADPglucose + H2O → AMP + D-Glucose 1-phosphate + 2 H+ in the cytosol. ADPglucose diphosphatase (EC 3.6.1.13, 3.6.1.21, 3.6.1.9), no gene assigned. KEGG R00951; MetaNetX MNXR95478.
- H2O + 3'-Phosphoadenylyl sulfate → Adenosine 5'-phosphosulfate + Phosphate in the cytosol. 3'-Phospho-5'-adenylyl sulfate 3'-phosphohydrolase (EC 3.1.3.7), encoded by k141_246_15. KEGG R00508; MetaNetX MNXR96322.
- CMP + CTP ⇌ 2 CDP in the cytosol. Adenylate kinase, encoded by k141_201_41. MetaNetX MNXR96876.
- CTP + DCMP ⇌ CDP + DCDP in the cytosol. Adenylate kinase, encoded by k141_201_41. MetaNetX MNXR97054.
- DUDP + H2O → DUMP + H+ + Phosphate in the cytosol. Nucleoside-diphosphatase (dUDP) (EC 3.6.1.23), encoded by k141_29_29. MetaNetX MNXR101932.
- ATP + DIDP; 2'-deoxyinosine-5'-diphosphate(3-) ⇌ ADP + DITP(4-) in the cytosol. Nucleoside-diphosphate kinase (ATP dIDP) (EC 2.7.4.6), encoded by k141_201_41 or k141_213_55. Rhea 30939, 30940; KEGG R03530; MetaNetX MNXR101934.
- ATP + H+ + Sulfate → Adenosine 5'-phosphosulfate + Diphosphate in the cytosol. Sulfate adenylyltransferase (EC 2.7.7.4), encoded by k141_246_13 or (k141_246_11 and k141_246_12). Rhea 18133, 18134; KEGG R00529; MetaNetX MNXR104240.